Group 3 secretory phospholipase A2 (gene PLA2G3, UniProt Q9NZ20, HMDBP00532, locus 22q12.2); also called GIII sPLA2, Group III secretory phospholipase A2, Phosphatidylcholine 2-acylhydrolase 3, sPLA2-III (part 8 of 11)

Organism: Homo sapiens

Associated metabolites
PC(20:5(5Z,8Z,10E,14Z,17Z)-OH(12)/18:0); PC(20:5(5Z,8Z,10E,14Z,17Z)-OH(12)/18:1(11Z)); PC(20:5(5Z,8Z,10E,14Z,17Z)-OH(12)/18:1(9Z)); PC(20:5(5Z,8Z,10E,14Z,17Z)-OH(12)/18:2(9Z,12Z)); PC(20:5(5Z,8Z,10E,14Z,17Z)-OH(12)/18:3(6Z,9Z,12Z)); PC(20:5(5Z,8Z,10E,14Z,17Z)-OH(12)/18:3(9Z,12Z,15Z)); PC(20:5(5Z,8Z,10E,14Z,17Z)-OH(12)/18:4(6Z,9Z,12Z,15Z)); PC(20:5(5Z,8Z,10E,14Z,17Z)-OH(12)/20:0); PC(20:5(5Z,8Z,10E,14Z,17Z)-OH(12)/20:1(11Z)); PC(20:5(5Z,8Z,10E,14Z,17Z)-OH(12)/20:2(11Z,14Z)); PC(20:5(5Z,8Z,10E,14Z,17Z)-OH(12)/20:3(5Z,8Z,11Z)); PC(20:5(5Z,8Z,10E,14Z,17Z)-OH(12)/20:3(8Z,11Z,14Z)); PC(20:5(5Z,8Z,10E,14Z,17Z)-OH(12)/20:4(5Z,8Z,11Z,14Z)); PC(20:5(5Z,8Z,10E,14Z,17Z)-OH(12)/20:4(8Z,11Z,14Z,17Z)); PC(20:5(5Z,8Z,10E,14Z,17Z)-OH(12)/20:5(5Z,8Z,11Z,14Z,17Z)); PC(20:5(5Z,8Z,10E,14Z,17Z)-OH(12)/22:0); PC(20:5(5Z,8Z,10E,14Z,17Z)-OH(12)/22:1(13Z)); PC(20:5(5Z,8Z,10E,14Z,17Z)-OH(12)/22:2(13Z,16Z)); PC(20:5(5Z,8Z,10E,14Z,17Z)-OH(12)/22:3(10Z,13Z,16Z)); PC(20:5(5Z,8Z,10E,14Z,17Z)-OH(12)/22:4(7Z,10Z,13Z,16Z)); PC(20:5(5Z,8Z,10E,14Z,17Z)-OH(12)/22:5(4Z,7Z,10Z,13Z,16Z)); PC(20:5(5Z,8Z,10E,14Z,17Z)-OH(12)/22:5(7Z,10Z,13Z,16Z,19Z)); PC(20:5(5Z,8Z,10E,14Z,17Z)-OH(12)/22:6(4Z,7Z,10Z,13Z,16Z,19Z)); PC(20:5(5Z,8Z,10E,14Z,17Z)-OH(12)/24:0); PC(20:5(5Z,8Z,10E,14Z,17Z)-OH(12)/24:1(15Z)); PC(20:5(5Z,8Z,10E,14Z,17Z)-OH(12)/2:0); PC(20:5(5Z,8Z,10E,14Z,17Z)-OH(12)/DiMe(11,3)); PC(20:5(5Z,8Z,10E,14Z,17Z)-OH(12)/DiMe(11,5)); PC(20:5(5Z,8Z,10E,14Z,17Z)-OH(12)/DiMe(13,5)); PC(20:5(5Z,8Z,10E,14Z,17Z)-OH(12)/DiMe(9,3)); PC(20:5(5Z,8Z,10E,14Z,17Z)-OH(12)/DiMe(9,5)); PC(20:5(5Z,8Z,10E,14Z,17Z)-OH(12)/P-16:0); PC(20:5(5Z,8Z,10E,14Z,17Z)-OH(12)/P-18:0); PC(20:5(5Z,8Z,10E,14Z,17Z)-OH(12)/P-18:1(11Z)); PC(20:5(5Z,8Z,10E,14Z,17Z)-OH(12)/P-18:1(9Z)); PC(20:5(5Z,8Z,11Z,14Z,16E)-OH(18)/14:0); PC(20:5(5Z,8Z,11Z,14Z,16E)-OH(18)/14:1(9Z)); PC(20:5(5Z,8Z,11Z,14Z,16E)-OH(18)/15:0); PC(20:5(5Z,8Z,11Z,14Z,16E)-OH(18)/16:0); PC(20:5(5Z,8Z,11Z,14Z,16E)-OH(18)/16:1(9Z)); PC(20:5(5Z,8Z,11Z,14Z,16E)-OH(18)/17:0); PC(20:5(5Z,8Z,11Z,14Z,16E)-OH(18)/18:0); PC(20:5(5Z,8Z,11Z,14Z,16E)-OH(18)/18:1(11Z)); PC(20:5(5Z,8Z,11Z,14Z,16E)-OH(18)/18:1(9Z)); PC(20:5(5Z,8Z,11Z,14Z,16E)-OH(18)/18:2(9Z,12Z)); PC(20:5(5Z,8Z,11Z,14Z,16E)-OH(18)/18:3(6Z,9Z,12Z)); PC(20:5(5Z,8Z,11Z,14Z,16E)-OH(18)/18:3(9Z,12Z,15Z)); PC(20:5(5Z,8Z,11Z,14Z,16E)-OH(18)/18:4(6Z,9Z,12Z,15Z)); PC(20:5(5Z,8Z,11Z,14Z,16E)-OH(18)/20:0); PC(20:5(5Z,8Z,11Z,14Z,16E)-OH(18)/20:1(11Z)); PC(20:5(5Z,8Z,11Z,14Z,16E)-OH(18)/20:2(11Z,14Z)); PC(20:5(5Z,8Z,11Z,14Z,16E)-OH(18)/20:3(5Z,8Z,11Z)); PC(20:5(5Z,8Z,11Z,14Z,16E)-OH(18)/20:3(8Z,11Z,14Z)); PC(20:5(5Z,8Z,11Z,14Z,16E)-OH(18)/20:4(5Z,8Z,11Z,14Z)); PC(20:5(5Z,8Z,11Z,14Z,16E)-OH(18)/20:4(8Z,11Z,14Z,17Z)); PC(20:5(5Z,8Z,11Z,14Z,16E)-OH(18)/20:5(5Z,8Z,11Z,14Z,17Z)); PC(20:5(5Z,8Z,11Z,14Z,16E)-OH(18)/22:0); PC(20:5(5Z,8Z,11Z,14Z,16E)-OH(18)/22:1(13Z)); PC(20:5(5Z,8Z,11Z,14Z,16E)-OH(18)/22:2(13Z,16Z)); PC(20:5(5Z,8Z,11Z,14Z,16E)-OH(18)/22:3(10Z,13Z,16Z)); PC(20:5(5Z,8Z,11Z,14Z,16E)-OH(18)/22:4(7Z,10Z,13Z,16Z)); PC(20:5(5Z,8Z,11Z,14Z,16E)-OH(18)/22:5(4Z,7Z,10Z,13Z,16Z)); PC(20:5(5Z,8Z,11Z,14Z,16E)-OH(18)/22:5(7Z,10Z,13Z,16Z,19Z)); PC(20:5(5Z,8Z,11Z,14Z,16E)-OH(18)/22:6(4Z,7Z,10Z,13Z,16Z,19Z)); PC(20:5(5Z,8Z,11Z,14Z,16E)-OH(18)/24:0); PC(20:5(5Z,8Z,11Z,14Z,16E)-OH(18)/24:1(15Z)); PC(20:5(5Z,8Z,11Z,14Z,16E)-OH(18)/2:0); PC(20:5(5Z,8Z,11Z,14Z,16E)-OH(18)/DiMe(11,3)); PC(20:5(5Z,8Z,11Z,14Z,16E)-OH(18)/DiMe(11,5)); PC(20:5(5Z,8Z,11Z,14Z,16E)-OH(18)/DiMe(13,5)); PC(20:5(5Z,8Z,11Z,14Z,16E)-OH(18)/DiMe(9,3)); PC(20:5(5Z,8Z,11Z,14Z,16E)-OH(18)/DiMe(9,5)); PC(20:5(5Z,8Z,11Z,14Z,16E)-OH(18)/P-16:0); PC(20:5(5Z,8Z,11Z,14Z,16E)-OH(18)/P-18:0); PC(20:5(5Z,8Z,11Z,14Z,16E)-OH(18)/P-18:1(11Z)); PC(20:5(5Z,8Z,11Z,14Z,16E)-OH(18)/P-18:1(9Z)); PC(20:5(5Z,8Z,11Z,14Z,16E)-OH(18R)/14:0); PC(20:5(5Z,8Z,11Z,14Z,16E)-OH(18R)/14:1(9Z)); PC(20:5(5Z,8Z,11Z,14Z,16E)-OH(18R)/15:0); PC(20:5(5Z,8Z,11Z,14Z,16E)-OH(18R)/16:0); PC(20:5(5Z,8Z,11Z,14Z,16E)-OH(18R)/16:1(9Z)); PC(20:5(5Z,8Z,11Z,14Z,16E)-OH(18R)/17:0); PC(20:5(5Z,8Z,11Z,14Z,16E)-OH(18R)/18:0); PC(20:5(5Z,8Z,11Z,14Z,16E)-OH(18R)/18:1(11Z)); PC(20:5(5Z,8Z,11Z,14Z,16E)-OH(18R)/18:1(9Z)); PC(20:5(5Z,8Z,11Z,14Z,16E)-OH(18R)/18:2(9Z,12Z)); PC(20:5(5Z,8Z,11Z,14Z,16E)-OH(18R)/18:3(6Z,9Z,12Z)); PC(20:5(5Z,8Z,11Z,14Z,16E)-OH(18R)/18:3(9Z,12Z,15Z)); PC(20:5(5Z,8Z,11Z,14Z,16E)-OH(18R)/18:4(6Z,9Z,12Z,15Z)); PC(20:5(5Z,8Z,11Z,14Z,16E)-OH(18R)/20:0); PC(20:5(5Z,8Z,11Z,14Z,16E)-OH(18R)/20:1(11Z)); PC(20:5(5Z,8Z,11Z,14Z,16E)-OH(18R)/20:2(11Z,14Z)); PC(20:5(5Z,8Z,11Z,14Z,16E)-OH(18R)/20:3(5Z,8Z,11Z)); PC(20:5(5Z,8Z,11Z,14Z,16E)-OH(18R)/20:3(8Z,11Z,14Z)); PC(20:5(5Z,8Z,11Z,14Z,16E)-OH(18R)/20:4(5Z,8Z,11Z,14Z)); PC(20:5(5Z,8Z,11Z,14Z,16E)-OH(18R)/20:4(8Z,11Z,14Z,17Z)); PC(20:5(5Z,8Z,11Z,14Z,16E)-OH(18R)/20:5(5Z,8Z,11Z,14Z,17Z)); PC(20:5(5Z,8Z,11Z,14Z,16E)-OH(18R)/22:0); PC(20:5(5Z,8Z,11Z,14Z,16E)-OH(18R)/22:1(13Z)); PC(20:5(5Z,8Z,11Z,14Z,16E)-OH(18R)/22:2(13Z,16Z)); PC(20:5(5Z,8Z,11Z,14Z,16E)-OH(18R)/22:3(10Z,13Z,16Z)); PC(20:5(5Z,8Z,11Z,14Z,16E)-OH(18R)/22:4(7Z,10Z,13Z,16Z)); PC(20:5(5Z,8Z,11Z,14Z,16E)-OH(18R)/22:5(4Z,7Z,10Z,13Z,16Z)); PC(20:5(5Z,8Z,11Z,14Z,16E)-OH(18R)/22:5(7Z,10Z,13Z,16Z,19Z)); PC(20:5(5Z,8Z,11Z,14Z,16E)-OH(18R)/22:6(4Z,7Z,10Z,13Z,16Z,19Z)); PC(20:5(5Z,8Z,11Z,14Z,16E)-OH(18R)/24:0); PC(20:5(5Z,8Z,11Z,14Z,16E)-OH(18R)/24:1(15Z)); PC(20:5(5Z,8Z,11Z,14Z,16E)-OH(18R)/2:0); PC(20:5(5Z,8Z,11Z,14Z,16E)-OH(18R)/DiMe(11,3)); PC(20:5(5Z,8Z,11Z,14Z,16E)-OH(18R)/DiMe(11,5)); PC(20:5(5Z,8Z,11Z,14Z,16E)-OH(18R)/DiMe(13,5)); PC(20:5(5Z,8Z,11Z,14Z,16E)-OH(18R)/DiMe(9,3)); PC(20:5(5Z,8Z,11Z,14Z,16E)-OH(18R)/DiMe(9,5)); PC(20:5(5Z,8Z,11Z,14Z,16E)-OH(18R)/P-16:0); PC(20:5(5Z,8Z,11Z,14Z,16E)-OH(18R)/P-18:0); PC(20:5(5Z,8Z,11Z,14Z,16E)-OH(18R)/P-18:1(11Z)); PC(20:5(5Z,8Z,11Z,14Z,16E)-OH(18R)/P-18:1(9Z)); PC(20:5(5Z,8Z,11Z,14Z,17Z)/18:1(12Z)-2OH(9,10)); PC(20:5(5Z,8Z,11Z,14Z,17Z)/18:1(12Z)-O(9S,10R)); PC(20:5(5Z,8Z,11Z,14Z,17Z)/18:1(9Z)-O(12,13)); PC(20:5(5Z,8Z,11Z,14Z,17Z)/18:2(10E,12Z)+=O(9)); PC(20:5(5Z,8Z,11Z,14Z,17Z)/18:2(9Z,11E)+=O(13)); PC(20:5(5Z,8Z,11Z,14Z,17Z)/18:3(10,12,15)-OH(9)); PC(20:5(5Z,8Z,11Z,14Z,17Z)/18:3(9,11,15)-OH(13)); PC(20:5(5Z,8Z,11Z,14Z,17Z)/20:3(5Z,11Z,14Z)-O(8,9)); PC(20:5(5Z,8Z,11Z,14Z,17Z)/20:3(5Z,8Z,11Z)-O(14R,15S)); PC(20:5(5Z,8Z,11Z,14Z,17Z)/20:3(5Z,8Z,14Z)-O(11S,12R)); PC(20:5(5Z,8Z,11Z,14Z,17Z)/20:3(6,8,11)-OH(5)); PC(20:5(5Z,8Z,11Z,14Z,17Z)/20:3(8Z,11Z,14Z)-2OH(5,6)); PC(20:5(5Z,8Z,11Z,14Z,17Z)/20:3(8Z,11Z,14Z)-O(5,6)); PC(20:5(5Z,8Z,11Z,14Z,17Z)/20:4(5E,8Z,12Z,14Z)-OH(11R)); PC(20:5(5Z,8Z,11Z,14Z,17Z)/20:4(5Z,7E,11Z,14Z)-OH(9)); PC(20:5(5Z,8Z,11Z,14Z,17Z)/20:4(5Z,8Z,10E,14Z)-OH(12S)); PC(20:5(5Z,8Z,11Z,14Z,17Z)/20:4(5Z,8Z,11Z,13E)+=O(15)); PC(20:5(5Z,8Z,11Z,14Z,17Z)/20:4(5Z,8Z,11Z,13E)-OH(15S)); PC(20:5(5Z,8Z,11Z,14Z,17Z)/20:4(5Z,8Z,11Z,14Z)-OH(16R)); PC(20:5(5Z,8Z,11Z,14Z,17Z)/20:4(5Z,8Z,11Z,14Z)-OH(17)); PC(20:5(5Z,8Z,11Z,14Z,17Z)/20:4(5Z,8Z,11Z,14Z)-OH(18R)); PC(20:5(5Z,8Z,11Z,14Z,17Z)/20:4(5Z,8Z,11Z,14Z)-OH(19S)); PC(20:5(5Z,8Z,11Z,14Z,17Z)/20:4(5Z,8Z,11Z,14Z)-OH(20)); PC(20:5(5Z,8Z,11Z,14Z,17Z)/20:4(6E,8Z,11Z,13E)-2OH(5S,15S)); PC(20:5(5Z,8Z,11Z,14Z,17Z)/20:4(6E,8Z,11Z,14Z)+=O(5)); PC(20:5(5Z,8Z,11Z,14Z,17Z)/20:4(6E,8Z,11Z,14Z)-OH(5S)); PC(20:5(5Z,8Z,11Z,14Z,17Z)/20:4(6Z,8E,10E,14Z)-2OH(5S,12R)); PC(20:5(5Z,8Z,11Z,14Z,17Z)/20:4(7E,9E,11Z,13E)-3OH(5S,6R,15S)); PC(20:5(5Z,8Z,11Z,14Z,17Z)/20:4(8Z,11Z,14Z,17Z)-2OH(5S,6R)); PC(20:5(5Z,8Z,11Z,14Z,17Z)/20:5(5Z,8Z,10E,14Z,17Z)-OH(12)); PC(20:5(5Z,8Z,11Z,14Z,17Z)/20:5(5Z,8Z,11Z,14Z,16E)-OH(18)); PC(20:5(5Z,8Z,11Z,14Z,17Z)/20:5(5Z,8Z,11Z,14Z,16E)-OH(18R)); PC(20:5(5Z,8Z,11Z,14Z,17Z)/20:5(6E,8Z,11Z,14Z,17Z)-OH(5)); PC(20:5(5Z,8Z,11Z,14Z,17Z)/20:5(7Z,9Z,11E,13E,17Z)-3OH(5,6,15)); PC(20:5(5Z,8Z,11Z,14Z,17Z)/22:5(4Z,7Z,10Z,13Z,19Z)-O(16,17)); PC(20:5(5Z,8Z,11Z,14Z,17Z)/22:6(4Z,7Z,10Z,12E,16Z,19Z)-OH(14)); PC(20:5(5Z,8Z,11Z,14Z,17Z)/22:6(4Z,7Z,10Z,13E,15E,19Z)-OH(17)); PC(20:5(5Z,8Z,11Z,14Z,17Z)/22:6(4Z,7Z,11E,13Z,15E,19Z)-2OH(10S,17)); PC(20:5(5Z,8Z,11Z,14Z,17Z)/22:6(4Z,8Z,10Z,13Z,16Z,19Z)-OH(7)); PC(20:5(5Z,8Z,11Z,14Z,17Z)/22:6(5Z,7Z,10Z,13Z,16Z,19Z)-OH(4)); PC(20:5(5Z,8Z,11Z,14Z,17Z)/22:6(5Z,8E,10Z,13Z,15E,19Z)-2OH(7S, 17S)); PC(20:5(5Z,8Z,11Z,14Z,17Z)/5-iso PGF2VI); PC(20:5(5Z,8Z,11Z,14Z,17Z)/6 keto-PGF1alpha); PC(20:5(5Z,8Z,11Z,14Z,17Z)/LTE4); PC(20:5(5Z,8Z,11Z,14Z,17Z)/PGD1); PC(20:5(5Z,8Z,11Z,14Z,17Z)/PGD2); PC(20:5(5Z,8Z,11Z,14Z,17Z)/PGE1); PC(20:5(5Z,8Z,11Z,14Z,17Z)/PGE2); PC(20:5(5Z,8Z,11Z,14Z,17Z)/PGF1alpha); PC(20:5(5Z,8Z,11Z,14Z,17Z)/PGF2alpha); PC(20:5(5Z,8Z,11Z,14Z,17Z)/PGJ2); PC(20:5(5Z,8Z,11Z,14Z,17Z)/TXB2); PC(20:5(6E,8Z,11Z,14Z,17Z)-OH(5)/14:0); PC(20:5(6E,8Z,11Z,14Z,17Z)-OH(5)/14:1(9Z)); PC(20:5(6E,8Z,11Z,14Z,17Z)-OH(5)/15:0); PC(20:5(6E,8Z,11Z,14Z,17Z)-OH(5)/16:0); PC(20:5(6E,8Z,11Z,14Z,17Z)-OH(5)/16:1(9Z)); PC(20:5(6E,8Z,11Z,14Z,17Z)-OH(5)/17:0); PC(20:5(6E,8Z,11Z,14Z,17Z)-OH(5)/18:0); PC(20:5(6E,8Z,11Z,14Z,17Z)-OH(5)/18:1(11Z)); PC(20:5(6E,8Z,11Z,14Z,17Z)-OH(5)/18:1(9Z)); PC(20:5(6E,8Z,11Z,14Z,17Z)-OH(5)/18:2(9Z,12Z)); PC(20:5(6E,8Z,11Z,14Z,17Z)-OH(5)/18:3(6Z,9Z,12Z)); PC(20:5(6E,8Z,11Z,14Z,17Z)-OH(5)/18:3(9Z,12Z,15Z)); PC(20:5(6E,8Z,11Z,14Z,17Z)-OH(5)/18:4(6Z,9Z,12Z,15Z)); PC(20:5(6E,8Z,11Z,14Z,17Z)-OH(5)/20:0); PC(20:5(6E,8Z,11Z,14Z,17Z)-OH(5)/20:1(11Z)); PC(20:5(6E,8Z,11Z,14Z,17Z)-OH(5)/20:2(11Z,14Z)); PC(20:5(6E,8Z,11Z,14Z,17Z)-OH(5)/20:3(5Z,8Z,11Z)); PC(20:5(6E,8Z,11Z,14Z,17Z)-OH(5)/20:3(8Z,11Z,14Z)); PC(20:5(6E,8Z,11Z,14Z,17Z)-OH(5)/20:4(5Z,8Z,11Z,14Z)); PC(20:5(6E,8Z,11Z,14Z,17Z)-OH(5)/20:4(8Z,11Z,14Z,17Z)); PC(20:5(6E,8Z,11Z,14Z,17Z)-OH(5)/20:5(5Z,8Z,11Z,14Z,17Z)); PC(20:5(6E,8Z,11Z,14Z,17Z)-OH(5)/22:0); PC(20:5(6E,8Z,11Z,14Z,17Z)-OH(5)/22:1(13Z)); PC(20:5(6E,8Z,11Z,14Z,17Z)-OH(5)/22:2(13Z,16Z)); PC(20:5(6E,8Z,11Z,14Z,17Z)-OH(5)/22:3(10Z,13Z,16Z)); PC(20:5(6E,8Z,11Z,14Z,17Z)-OH(5)/22:4(7Z,10Z,13Z,16Z)); PC(20:5(6E,8Z,11Z,14Z,17Z)-OH(5)/22:5(4Z,7Z,10Z,13Z,16Z)); PC(20:5(6E,8Z,11Z,14Z,17Z)-OH(5)/22:5(7Z,10Z,13Z,16Z,19Z)); PC(20:5(6E,8Z,11Z,14Z,17Z)-OH(5)/22:6(4Z,7Z,10Z,13Z,16Z,19Z)); PC(20:5(6E,8Z,11Z,14Z,17Z)-OH(5)/24:0); PC(20:5(6E,8Z,11Z,14Z,17Z)-OH(5)/24:1(15Z)); PC(20:5(6E,8Z,11Z,14Z,17Z)-OH(5)/2:0); PC(20:5(6E,8Z,11Z,14Z,17Z)-OH(5)/DiMe(11,3)); PC(20:5(6E,8Z,11Z,14Z,17Z)-OH(5)/DiMe(11,5)); PC(20:5(6E,8Z,11Z,14Z,17Z)-OH(5)/DiMe(13,5)); PC(20:5(6E,8Z,11Z,14Z,17Z)-OH(5)/DiMe(9,3)); PC(20:5(6E,8Z,11Z,14Z,17Z)-OH(5)/DiMe(9,5)); PC(20:5(6E,8Z,11Z,14Z,17Z)-OH(5)/P-16:0); PC(20:5(6E,8Z,11Z,14Z,17Z)-OH(5)/P-18:0); PC(20:5(6E,8Z,11Z,14Z,17Z)-OH(5)/P-18:1(11Z)); PC(20:5(6E,8Z,11Z,14Z,17Z)-OH(5)/P-18:1(9Z)); PC(20:5(7Z,9Z,11E,13E,17Z)-3OH(5,6,15)/14:0); PC(20:5(7Z,9Z,11E,13E,17Z)-3OH(5,6,15)/14:1(9Z)); PC(20:5(7Z,9Z,11E,13E,17Z)-3OH(5,6,15)/15:0); PC(20:5(7Z,9Z,11E,13E,17Z)-3OH(5,6,15)/16:0); PC(20:5(7Z,9Z,11E,13E,17Z)-3OH(5,6,15)/16:1(9Z)); PC(20:5(7Z,9Z,11E,13E,17Z)-3OH(5,6,15)/17:0); PC(20:5(7Z,9Z,11E,13E,17Z)-3OH(5,6,15)/18:0); PC(20:5(7Z,9Z,11E,13E,17Z)-3OH(5,6,15)/18:1(11Z)); PC(20:5(7Z,9Z,11E,13E,17Z)-3OH(5,6,15)/18:1(9Z)); PC(20:5(7Z,9Z,11E,13E,17Z)-3OH(5,6,15)/18:2(9Z,12Z)); PC(20:5(7Z,9Z,11E,13E,17Z)-3OH(5,6,15)/18:3(6Z,9Z,12Z)); PC(20:5(7Z,9Z,11E,13E,17Z)-3OH(5,6,15)/18:3(9Z,12Z,15Z)); PC(20:5(7Z,9Z,11E,13E,17Z)-3OH(5,6,15)/18:4(6Z,9Z,12Z,15Z)); PC(20:5(7Z,9Z,11E,13E,17Z)-3OH(5,6,15)/20:0); PC(20:5(7Z,9Z,11E,13E,17Z)-3OH(5,6,15)/20:1(11Z)); PC(20:5(7Z,9Z,11E,13E,17Z)-3OH(5,6,15)/20:2(11Z,14Z)); PC(20:5(7Z,9Z,11E,13E,17Z)-3OH(5,6,15)/20:3(5Z,8Z,11Z)); PC(20:5(7Z,9Z,11E,13E,17Z)-3OH(5,6,15)/20:3(8Z,11Z,14Z)); PC(20:5(7Z,9Z,11E,13E,17Z)-3OH(5,6,15)/20:4(5Z,8Z,11Z,14Z)); PC(20:5(7Z,9Z,11E,13E,17Z)-3OH(5,6,15)/20:4(8Z,11Z,14Z,17Z)); PC(20:5(7Z,9Z,11E,13E,17Z)-3OH(5,6,15)/20:5(5Z,8Z,11Z,14Z,17Z)); PC(20:5(7Z,9Z,11E,13E,17Z)-3OH(5,6,15)/22:0); PC(20:5(7Z,9Z,11E,13E,17Z)-3OH(5,6,15)/22:1(13Z)); PC(20:5(7Z,9Z,11E,13E,17Z)-3OH(5,6,15)/22:2(13Z,16Z)); PC(20:5(7Z,9Z,11E,13E,17Z)-3OH(5,6,15)/22:3(10Z,13Z,16Z)); PC(20:5(7Z,9Z,11E,13E,17Z)-3OH(5,6,15)/22:4(7Z,10Z,13Z,16Z)); PC(20:5(7Z,9Z,11E,13E,17Z)-3OH(5,6,15)/22:5(4Z,7Z,10Z,13Z,16Z)); PC(20:5(7Z,9Z,11E,13E,17Z)-3OH(5,6,15)/22:5(7Z,10Z,13Z,16Z,19Z)); PC(20:5(7Z,9Z,11E,13E,17Z)-3OH(5,6,15)/22:6(4Z,7Z,10Z,13Z,16Z,19Z)); PC(20:5(7Z,9Z,11E,13E,17Z)-3OH(5,6,15)/24:0); PC(20:5(7Z,9Z,11E,13E,17Z)-3OH(5,6,15)/24:1(15Z)); PC(20:5(7Z,9Z,11E,13E,17Z)-3OH(5,6,15)/2:0); PC(20:5(7Z,9Z,11E,13E,17Z)-3OH(5,6,15)/DiMe(11,3)); PC(20:5(7Z,9Z,11E,13E,17Z)-3OH(5,6,15)/DiMe(11,5)); PC(20:5(7Z,9Z,11E,13E,17Z)-3OH(5,6,15)/DiMe(13,5)); PC(20:5(7Z,9Z,11E,13E,17Z)-3OH(5,6,15)/DiMe(9,3)); PC(20:5(7Z,9Z,11E,13E,17Z)-3OH(5,6,15)/DiMe(9,5)); PC(20:5(7Z,9Z,11E,13E,17Z)-3OH(5,6,15)/P-16:0); PC(20:5(7Z,9Z,11E,13E,17Z)-3OH(5,6,15)/P-18:0); PC(20:5(7Z,9Z,11E,13E,17Z)-3OH(5,6,15)/P-18:1(11Z)); PC(20:5(7Z,9Z,11E,13E,17Z)-3OH(5,6,15)/P-18:1(9Z)); PC(22:0/18:1(12Z)-2OH(9,10)); PC(22:0/18:1(12Z)-O(9S,10R)); PC(22:0/18:1(9Z)-O(12,13)); PC(22:0/18:2(10E,12Z)+=O(9)); PC(22:0/18:2(9Z,11E)+=O(13)); PC(22:0/18:3(10,12,15)-OH(9)); PC(22:0/18:3(9,11,15)-OH(13)); PC(22:0/20:3(5Z,11Z,14Z)-O(8,9)); PC(22:0/20:3(5Z,8Z,11Z)-O(14R,15S)); PC(22:0/20:3(5Z,8Z,14Z)-O(11S,12R)); PC(22:0/20:3(6,8,11)-OH(5)); PC(22:0/20:3(8Z,11Z,14Z)-2OH(5,6)); PC(22:0/20:3(8Z,11Z,14Z)-O(5,6)); PC(22:0/20:4(5E,8Z,12Z,14Z)-OH(11R)); PC(22:0/20:4(5Z,7E,11Z,14Z)-OH(9)); PC(22:0/20:4(5Z,8Z,10E,14Z)-OH(12S)); PC(22:0/20:4(5Z,8Z,11Z,13E)+=O(15)); PC(22:0/20:4(5Z,8Z,11Z,13E)-OH(15S)); PC(22:0/20:4(5Z,8Z,11Z,14Z)-OH(16R)); PC(22:0/20:4(5Z,8Z,11Z,14Z)-OH(17)); PC(22:0/20:4(5Z,8Z,11Z,14Z)-OH(18R)); PC(22:0/20:4(5Z,8Z,11Z,14Z)-OH(19S)); PC(22:0/20:4(5Z,8Z,11Z,14Z)-OH(20)); PC(22:0/20:4(6E,8Z,11Z,13E)-2OH(5S,15S)); PC(22:0/20:4(6E,8Z,11Z,14Z)+=O(5)); PC(22:0/20:4(6E,8Z,11Z,14Z)-OH(5S)); PC(22:0/20:4(6Z,8E,10E,14Z)-2OH(5S,12R)); PC(22:0/20:4(7E,9E,11Z,13E)-3OH(5S,6R,15S)); PC(22:0/20:4(8Z,11Z,14Z,17Z)-2OH(5S,6R)); PC(22:0/20:5(5Z,8Z,10E,14Z,17Z)-OH(12)); PC(22:0/20:5(5Z,8Z,11Z,14Z,16E)-OH(18)); PC(22:0/20:5(5Z,8Z,11Z,14Z,16E)-OH(18R)); PC(22:0/20:5(6E,8Z,11Z,14Z,17Z)-OH(5)); PC(22:0/20:5(7Z,9Z,11E,13E,17Z)-3OH(5,6,15)); PC(22:0/22:5(4Z,7Z,10Z,13Z,19Z)-O(16,17)); PC(22:0/22:6(4Z,7Z,10Z,12E,16Z,19Z)-OH(14)); PC(22:0/22:6(4Z,7Z,10Z,13E,15E,19Z)-OH(17)); PC(22:0/22:6(4Z,7Z,11E,13Z,15E,19Z)-2OH(10S,17)); PC(22:0/22:6(4Z,8Z,10Z,13Z,16Z,19Z)-OH(7)); PC(22:0/22:6(5Z,7Z,10Z,13Z,16Z,19Z)-OH(4)); PC(22:0/22:6(5Z,8E,10Z,13Z,15E,19Z)-2OH(7S, 17S)); PC(22:0/5-iso PGF2VI); PC(22:0/6 keto-PGF1alpha); PC(22:0/LTE4); PC(22:0/PGD1); PC(22:0/PGD2); PC(22:0/PGE1); PC(22:0/PGE2); PC(22:0/PGF1alpha); PC(22:0/PGF2alpha); PC(22:0/PGJ2); PC(22:0/TXB2); PC(22:1(13Z)/18:1(12Z)-2OH(9,10)); PC(22:1(13Z)/18:1(12Z)-O(9S,10R)); PC(22:1(13Z)/18:1(9Z)-O(12,13)); PC(22:1(13Z)/18:2(10E,12Z)+=O(9)); PC(22:1(13Z)/18:2(9Z,11E)+=O(13)); PC(22:1(13Z)/18:3(10,12,15)-OH(9)); PC(22:1(13Z)/18:3(9,11,15)-OH(13)); PC(22:1(13Z)/20:3(5Z,11Z,14Z)-O(8,9)); PC(22:1(13Z)/20:3(5Z,8Z,11Z)-O(14R,15S)); PC(22:1(13Z)/20:3(5Z,8Z,14Z)-O(11S,12R)); PC(22:1(13Z)/20:3(6,8,11)-OH(5)); PC(22:1(13Z)/20:3(8Z,11Z,14Z)-2OH(5,6)); PC(22:1(13Z)/20:3(8Z,11Z,14Z)-O(5,6)); PC(22:1(13Z)/20:4(5E,8Z,12Z,14Z)-OH(11R)); PC(22:1(13Z)/20:4(5Z,7E,11Z,14Z)-OH(9)); PC(22:1(13Z)/20:4(5Z,8Z,10E,14Z)-OH(12S)); PC(22:1(13Z)/20:4(5Z,8Z,11Z,13E)+=O(15)); PC(22:1(13Z)/20:4(5Z,8Z,11Z,13E)-OH(15S)); PC(22:1(13Z)/20:4(5Z,8Z,11Z,14Z)-OH(16R)); PC(22:1(13Z)/20:4(5Z,8Z,11Z,14Z)-OH(17)); PC(22:1(13Z)/20:4(5Z,8Z,11Z,14Z)-OH(18R)); PC(22:1(13Z)/20:4(5Z,8Z,11Z,14Z)-OH(19S)); PC(22:1(13Z)/20:4(5Z,8Z,11Z,14Z)-OH(20)); PC(22:1(13Z)/20:4(6E,8Z,11Z,13E)-2OH(5S,15S)); PC(22:1(13Z)/20:4(6E,8Z,11Z,14Z)+=O(5)); PC(22:1(13Z)/20:4(6E,8Z,11Z,14Z)-OH(5S)); PC(22:1(13Z)/20:4(6Z,8E,10E,14Z)-2OH(5S,12R)); PC(22:1(13Z)/20:4(7E,9E,11Z,13E)-3OH(5S,6R,15S)); PC(22:1(13Z)/20:4(8Z,11Z,14Z,17Z)-2OH(5S,6R)); PC(22:1(13Z)/20:5(5Z,8Z,10E,14Z,17Z)-OH(12)); PC(22:1(13Z)/20:5(5Z,8Z,11Z,14Z,16E)-OH(18)); PC(22:1(13Z)/20:5(5Z,8Z,11Z,14Z,16E)-OH(18R)); PC(22:1(13Z)/20:5(6E,8Z,11Z,14Z,17Z)-OH(5)); PC(22:1(13Z)/20:5(7Z,9Z,11E,13E,17Z)-3OH(5,6,15)); PC(22:1(13Z)/22:5(4Z,7Z,10Z,13Z,19Z)-O(16,17)); PC(22:1(13Z)/22:6(4Z,7Z,10Z,12E,16Z,19Z)-OH(14)); PC(22:1(13Z)/22:6(4Z,7Z,10Z,13E,15E,19Z)-OH(17)); PC(22:1(13Z)/22:6(4Z,7Z,11E,13Z,15E,19Z)-2OH(10S,17)); PC(22:1(13Z)/22:6(4Z,8Z,10Z,13Z,16Z,19Z)-OH(7)); PC(22:1(13Z)/22:6(5Z,7Z,10Z,13Z,16Z,19Z)-OH(4)); PC(22:1(13Z)/22:6(5Z,8E,10Z,13Z,15E,19Z)-2OH(7S, 17S)); PC(22:1(13Z)/5-iso PGF2VI); PC(22:1(13Z)/6 keto-PGF1alpha); PC(22:1(13Z)/LTE4); PC(22:1(13Z)/PGD1); PC(22:1(13Z)/PGD2); PC(22:1(13Z)/PGE1); PC(22:1(13Z)/PGE2); PC(22:1(13Z)/PGF1alpha); PC(22:1(13Z)/PGF2alpha); PC(22:1(13Z)/PGJ2); PC(22:1(13Z)/TXB2); PC(22:2(13Z,16Z)/18:1(12Z)-2OH(9,10)); PC(22:2(13Z,16Z)/18:1(12Z)-O(9S,10R)); PC(22:2(13Z,16Z)/18:1(9Z)-O(12,13)); PC(22:2(13Z,16Z)/18:2(10E,12Z)+=O(9)); PC(22:2(13Z,16Z)/18:2(9Z,11E)+=O(13)); PC(22:2(13Z,16Z)/18:3(10,12,15)-OH(9)); PC(22:2(13Z,16Z)/18:3(9,11,15)-OH(13)); PC(22:2(13Z,16Z)/20:3(5Z,11Z,14Z)-O(8,9)); PC(22:2(13Z,16Z)/20:3(5Z,8Z,11Z)-O(14R,15S)); PC(22:2(13Z,16Z)/20:3(5Z,8Z,14Z)-O(11S,12R)); PC(22:2(13Z,16Z)/20:3(6,8,11)-OH(5)); PC(22:2(13Z,16Z)/20:3(8Z,11Z,14Z)-2OH(5,6)); PC(22:2(13Z,16Z)/20:3(8Z,11Z,14Z)-O(5,6)); PC(22:2(13Z,16Z)/20:4(5E,8Z,12Z,14Z)-OH(11R)); PC(22:2(13Z,16Z)/20:4(5Z,7E,11Z,14Z)-OH(9)); PC(22:2(13Z,16Z)/20:4(5Z,8Z,10E,14Z)-OH(12S)); PC(22:2(13Z,16Z)/20:4(5Z,8Z,11Z,13E)+=O(15)); PC(22:2(13Z,16Z)/20:4(5Z,8Z,11Z,13E)-OH(15S)); PC(22:2(13Z,16Z)/20:4(5Z,8Z,11Z,14Z)-OH(16R)); PC(22:2(13Z,16Z)/20:4(5Z,8Z,11Z,14Z)-OH(17)); PC(22:2(13Z,16Z)/20:4(5Z,8Z,11Z,14Z)-OH(18R)); PC(22:2(13Z,16Z)/20:4(5Z,8Z,11Z,14Z)-OH(19S)); PC(22:2(13Z,16Z)/20:4(5Z,8Z,11Z,14Z)-OH(20)); PC(22:2(13Z,16Z)/20:4(6E,8Z,11Z,13E)-2OH(5S,15S)); PC(22:2(13Z,16Z)/20:4(6E,8Z,11Z,14Z)+=O(5)); PC(22:2(13Z,16Z)/20:4(6E,8Z,11Z,14Z)-OH(5S)); PC(22:2(13Z,16Z)/20:4(6Z,8E,10E,14Z)-2OH(5S,12R)); PC(22:2(13Z,16Z)/20:4(7E,9E,11Z,13E)-3OH(5S,6R,15S)); PC(22:2(13Z,16Z)/20:4(8Z,11Z,14Z,17Z)-2OH(5S,6R)); PC(22:2(13Z,16Z)/20:5(5Z,8Z,10E,14Z,17Z)-OH(12)); PC(22:2(13Z,16Z)/20:5(5Z,8Z,11Z,14Z,16E)-OH(18)); PC(22:2(13Z,16Z)/20:5(5Z,8Z,11Z,14Z,16E)-OH(18R)); PC(22:2(13Z,16Z)/20:5(6E,8Z,11Z,14Z,17Z)-OH(5)); PC(22:2(13Z,16Z)/20:5(7Z,9Z,11E,13E,17Z)-3OH(5,6,15)); PC(22:2(13Z,16Z)/22:5(4Z,7Z,10Z,13Z,19Z)-O(16,17)); PC(22:2(13Z,16Z)/22:6(4Z,7Z,10Z,12E,16Z,19Z)-OH(14)); PC(22:2(13Z,16Z)/22:6(4Z,7Z,10Z,13E,15E,19Z)-OH(17)); PC(22:2(13Z,16Z)/22:6(4Z,7Z,11E,13Z,15E,19Z)-2OH(10S,17)); PC(22:2(13Z,16Z)/22:6(4Z,8Z,10Z,13Z,16Z,19Z)-OH(7)); PC(22:2(13Z,16Z)/22:6(5Z,7Z,10Z,13Z,16Z,19Z)-OH(4)); PC(22:2(13Z,16Z)/22:6(5Z,8E,10Z,13Z,15E,19Z)-2OH(7S, 17S)); PC(22:2(13Z,16Z)/5-iso PGF2VI); PC(22:2(13Z,16Z)/6 keto-PGF1alpha); PC(22:2(13Z,16Z)/LTE4); PC(22:2(13Z,16Z)/PGD1); PC(22:2(13Z,16Z)/PGD2); PC(22:2(13Z,16Z)/PGE1); PC(22:2(13Z,16Z)/PGE2); PC(22:2(13Z,16Z)/PGF1alpha); PC(22:2(13Z,16Z)/PGF2alpha); PC(22:2(13Z,16Z)/PGJ2); PC(22:2(13Z,16Z)/TXB2); PC(22:3(10Z,13Z,16Z)/18:1(12Z)-2OH(9,10)); PC(22:3(10Z,13Z,16Z)/18:1(12Z)-O(9S,10R)); PC(22:3(10Z,13Z,16Z)/18:1(9Z)-O(12,13)); PC(22:3(10Z,13Z,16Z)/18:2(10E,12Z)+=O(9)); PC(22:3(10Z,13Z,16Z)/18:2(9Z,11E)+=O(13)); PC(22:3(10Z,13Z,16Z)/18:3(10,12,15)-OH(9)); PC(22:3(10Z,13Z,16Z)/18:3(9,11,15)-OH(13)); PC(22:3(10Z,13Z,16Z)/20:3(5Z,11Z,14Z)-O(8,9)); PC(22:3(10Z,13Z,16Z)/20:3(5Z,8Z,11Z)-O(14R,15S)); PC(22:3(10Z,13Z,16Z)/20:3(5Z,8Z,14Z)-O(11S,12R)); PC(22:3(10Z,13Z,16Z)/20:3(6,8,11)-OH(5)); PC(22:3(10Z,13Z,16Z)/20:3(8Z,11Z,14Z)-2OH(5,6)); PC(22:3(10Z,13Z,16Z)/20:3(8Z,11Z,14Z)-O(5,6)); PC(22:3(10Z,13Z,16Z)/20:4(5E,8Z,12Z,14Z)-OH(11R)); PC(22:3(10Z,13Z,16Z)/20:4(5Z,7E,11Z,14Z)-OH(9)); PC(22:3(10Z,13Z,16Z)/20:4(5Z,8Z,10E,14Z)-OH(12S)); PC(22:3(10Z,13Z,16Z)/20:4(5Z,8Z,11Z,13E)+=O(15)); PC(22:3(10Z,13Z,16Z)/20:4(5Z,8Z,11Z,13E)-OH(15S)); PC(22:3(10Z,13Z,16Z)/20:4(5Z,8Z,11Z,14Z)-OH(16R)); PC(22:3(10Z,13Z,16Z)/20:4(5Z,8Z,11Z,14Z)-OH(17)); PC(22:3(10Z,13Z,16Z)/20:4(5Z,8Z,11Z,14Z)-OH(18R)); PC(22:3(10Z,13Z,16Z)/20:4(5Z,8Z,11Z,14Z)-OH(19S)); PC(22:3(10Z,13Z,16Z)/20:4(5Z,8Z,11Z,14Z)-OH(20)); PC(22:3(10Z,13Z,16Z)/20:4(6E,8Z,11Z,13E)-2OH(5S,15S)); PC(22:3(10Z,13Z,16Z)/20:4(6E,8Z,11Z,14Z)+=O(5)); PC(22:3(10Z,13Z,16Z)/20:4(6E,8Z,11Z,14Z)-OH(5S)); PC(22:3(10Z,13Z,16Z)/20:4(6Z,8E,10E,14Z)-2OH(5S,12R)); PC(22:3(10Z,13Z,16Z)/20:4(7E,9E,11Z,13E)-3OH(5S,6R,15S)); PC(22:3(10Z,13Z,16Z)/20:4(8Z,11Z,14Z,17Z)-2OH(5S,6R)); PC(22:3(10Z,13Z,16Z)/20:5(5Z,8Z,10E,14Z,17Z)-OH(12)); PC(22:3(10Z,13Z,16Z)/20:5(5Z,8Z,11Z,14Z,16E)-OH(18)); PC(22:3(10Z,13Z,16Z)/20:5(5Z,8Z,11Z,14Z,16E)-OH(18R)); PC(22:3(10Z,13Z,16Z)/20:5(6E,8Z,11Z,14Z,17Z)-OH(5)); PC(22:3(10Z,13Z,16Z)/20:5(7Z,9Z,11E,13E,17Z)-3OH(5,6,15)); PC(22:3(10Z,13Z,16Z)/22:5(4Z,7Z,10Z,13Z,19Z)-O(16,17)); PC(22:3(10Z,13Z,16Z)/22:6(4Z,7Z,10Z,12E,16Z,19Z)-OH(14)); PC(22:3(10Z,13Z,16Z)/22:6(4Z,7Z,10Z,13E,15E,19Z)-OH(17)); PC(22:3(10Z,13Z,16Z)/22:6(4Z,7Z,11E,13Z,15E,19Z)-2OH(10S,17)); PC(22:3(10Z,13Z,16Z)/22:6(4Z,8Z,10Z,13Z,16Z,19Z)-OH(7)); PC(22:3(10Z,13Z,16Z)/22:6(5Z,7Z,10Z,13Z,16Z,19Z)-OH(4)); PC(22:3(10Z,13Z,16Z)/22:6(5Z,8E,10Z,13Z,15E,19Z)-2OH(7S, 17S)); PC(22:3(10Z,13Z,16Z)/5-iso PGF2VI); PC(22:3(10Z,13Z,16Z)/6 keto-PGF1alpha); PC(22:3(10Z,13Z,16Z)/LTE4); PC(22:3(10Z,13Z,16Z)/PGD1); PC(22:3(10Z,13Z,16Z)/PGD2); PC(22:3(10Z,13Z,16Z)/PGE1); PC(22:3(10Z,13Z,16Z)/PGE2); PC(22:3(10Z,13Z,16Z)/PGF1alpha); PC(22:3(10Z,13Z,16Z)/PGF2alpha); PC(22:3(10Z,13Z,16Z)/PGJ2); PC(22:3(10Z,13Z,16Z)/TXB2); PC(22:4(7Z,10Z,13Z,16Z)/18:1(12Z)-2OH(9,10)); PC(22:4(7Z,10Z,13Z,16Z)/18:1(12Z)-O(9S,10R)); PC(22:4(7Z,10Z,13Z,16Z)/18:1(9Z)-O(12,13)); PC(22:4(7Z,10Z,13Z,16Z)/18:2(10E,12Z)+=O(9)); PC(22:4(7Z,10Z,13Z,16Z)/18:2(9Z,11E)+=O(13)); PC(22:4(7Z,10Z,13Z,16Z)/18:3(10,12,15)-OH(9)); PC(22:4(7Z,10Z,13Z,16Z)/18:3(9,11,15)-OH(13)); PC(22:4(7Z,10Z,13Z,16Z)/20:3(5Z,11Z,14Z)-O(8,9)); PC(22:4(7Z,10Z,13Z,16Z)/20:3(5Z,8Z,11Z)-O(14R,15S)); PC(22:4(7Z,10Z,13Z,16Z)/20:3(5Z,8Z,14Z)-O(11S,12R)); PC(22:4(7Z,10Z,13Z,16Z)/20:3(6,8,11)-OH(5)); PC(22:4(7Z,10Z,13Z,16Z)/20:3(8Z,11Z,14Z)-2OH(5,6)); PC(22:4(7Z,10Z,13Z,16Z)/20:3(8Z,11Z,14Z)-O(5,6)); PC(22:4(7Z,10Z,13Z,16Z)/20:4(5E,8Z,12Z,14Z)-OH(11R)); PC(22:4(7Z,10Z,13Z,16Z)/20:4(5Z,7E,11Z,14Z)-OH(9)); PC(22:4(7Z,10Z,13Z,16Z)/20:4(5Z,8Z,10E,14Z)-OH(12S)); PC(22:4(7Z,10Z,13Z,16Z)/20:4(5Z,8Z,11Z,13E)+=O(15)); PC(22:4(7Z,10Z,13Z,16Z)/20:4(5Z,8Z,11Z,13E)-OH(15S)); PC(22:4(7Z,10Z,13Z,16Z)/20:4(5Z,8Z,11Z,14Z)-OH(16R)); PC(22:4(7Z,10Z,13Z,16Z)/20:4(5Z,8Z,11Z,14Z)-OH(17)); PC(22:4(7Z,10Z,13Z,16Z)/20:4(5Z,8Z,11Z,14Z)-OH(18R))